Riboflavin metabolism in Saccharomyces cerevisiae S288C
Subsystem of The Consensus Genome-Scale Metabolic Model of Yeast (hongzhonglu/digital_cell_course), a genome-scale metabolic model of Saccharomyces cerevisiae S288C. It holds 11 reactions and 12 genes.

- D-ribulose 5-phosphate => 2-hydroxy-3-oxobutyl phosphate + formate + H+ in the cytoplasm. 3,4-dihydroxy-2-butanone-4-phosphate synthase (EC 4.1.99.12), encoded by RIB3 [YDR487C]. PMID 12595523.
- 2-hydroxy-3-oxobutyl phosphate + 5-amino-6-(D-ribitylamino)uracil => 6,7-dimethyl-8-(1-D-ribityl)lumazine + H+ + 2 H2O + phosphate in the cytoplasm. riboflavin synthase (EC 2.5.1.78), encoded by RIB4 [YOL143C]. model.S(601,738) curated (PR #222)
- 2 6,7-dimethyl-8-(1-D-ribityl)lumazine + H+ => 5-amino-6-(D-ribitylamino)uracil + riboflavin in the cytoplasm. riboflavin synthase (EC 2.5.1.9), encoded by RIB5 [YBR256C]. model.S(601,739) curated (PR #222)
- FMN + H2O <=> phosphate + riboflavin in the cytoplasm. riboflavin-5-phosphate phosphohydrolase (EC 3.1.3.2), encoded by DIA3 [YDL024C]. added after new annotation (PR #142)
- FMN + H2O => phosphate + riboflavin in the extracellular. acid phosphatase (secreted) (EC 3.1.3.2), encoded by PHO5 [YBR093C] or PHO11 [YAR071W] or PHO3 [YBR092C] or PHO12 [YHR215W]. PMID 13405892.
- ATP + FMN + H+ => diphosphate + FAD in the cytoplasm. FMN adenylyltransferase (EC 2.7.7.2), encoded by FAD1 [YDL045C].
- GTP + 3 H2O => 2,5-diamino-4-hydroxy-6-(5-phosphoribosylamino)pyrimidine + diphosphate + formate + 2 H+ in the cytoplasm. GTP cyclohydrolase II (EC 3.5.4.25), encoded by RIB1 [YBL033C].
- 2,5-diamino-4-hydroxy-6-(5-phosphoribosylamino)pyrimidine + H+ + NADPH => 2,5-diamino-6-(5-phosphono)ribitylamino-4(3H)-pyrimidinone + NADP(+) in the cytoplasm. 2,5-diamino-6-ribosylamino-4(3H)-pyrimidinone 5'-phosphate reductase (NADPH) (EC 1.1.1.302), encoded by RIB7 [YBR153W]. PMID 9068650.
- 2,5-diamino-6-(5-phosphono)ribitylamino-4(3H)-pyrimidinone + H+ + H2O => 5-amino-6-(5-phosphoribitylamino)uracil + ammonium in the cytoplasm. 2,5-diamino-6-ribitylamino-4(3H)-pyrimidinone 5'-phosphate deaminase (EC 3.5.4.26, 5.4.99.28), encoded by RIB2 [YOL066C]. PMID 9068650. KEGG ID curated (PR #220)
- 5-amino-6-(5-phosphoribitylamino)uracil + H2O => 5-amino-6-(D-ribitylamino)uracil + phosphate in the cytoplasm. pyrimidine phosphatase, no gene assigned.
- ATP + FMN + H+ => diphosphate + FAD in the mitochondrion. FMN adenylyltransferase, encoded by FAD1 [YDL045C].